Carbohydrates and related molecules in an organism or community that the file does not name
Subsystem of P2_E7 (Mvgnu/glyclact), a genome-scale metabolic model of an organism or community that the file does not name. It holds 4 reactions and 2 genes.
The model file names no subsystems; reactions are grouped by the subsystem or pathway that their identifiers have in BiGG, VMH, KEGG or MetaCyc, so a group may be only a fragment of its pathway.

- Aminoacetaldehyde C2H5NO + H2O + NAD+ → Glycine + 2 H+ + NADH in the cytosol. Aldehyde dehydrogenase  aminoacetaldehyde  NAD, no gene assigned.
- L-Arabinose + H+ + NADPH ⇌ L Arabinitol + NADP+ in the cytosol. Arabinose reductase (EC 1.1.1.2, 1.1.1.21), encoded by HLNFMLOO_02100.
- Formamide + H2O → Formate + Ammonium in the cytosol. FORAMD (EC 3.5.1.49), no gene assigned.
- 2-Inosose + ATP → ADP + Dihydroxyacetone phosphate + 2 H+ + Malonate semialdehyde in the cytosol. Inositol catabolic reactions  lumped, encoded by HLNFMLOO_00752.

Genes: HLNFMLOO_02100, HLNFMLOO_00752